Arnold2014_M_Cntl (HAHerrmann/FluxSamplingCol0Fum2): gluconeogenesis
Organism: Arabidopsis thaliana
3 reactions and 11 genes.

reaction | equation | compartment | EC | gene rule | PMID
MalDH1_c: Mal dehydrogenase | Malate + NAD+ <-> Oxaloacetate + NADH | cytosol | 1.1.1.37 | c-NAD-MDH2 or c-NAD-MDH3 or PMDH1 or PMDH2 | -
PEPC1_c: PEP carboxylase | ATP + Oxaloacetate -> CO2, carbon dioxide + Phosphoenolpyruvate + ADP | cytosol | 4.1.1.49 | PCK2 or PCK1 | -
PEPC2_c: PEP carboxylase | Oxaloacetate + Orthophosphate <-> Bicarbonate + Phosphoenolpyruvate | cytosol | 4.1.1.31 | 4*(PPC1 or PPC2 or PPC3 or PPC4) | -

Genes: c-NAD-MDH2, c-NAD-MDH3, PMDH1, PMDH2, PCK2, PCK1, 4*, PPC1, PPC2, PPC3, PPC4